Pentose phosphate pathway in Prevotella pallens ATCC 700821
Subsystem of Prevotella_pallens_ATCC_700821 (opencobra/cobratoolbox), a genome-scale metabolic model of Prevotella pallens ATCC 700821. It holds 10 reactions and 11 genes.

1. 2-Deoxy-D-ribose-5-phosphate acetaldehyde-lyase (DRPAr)
   2-deoxy-D-ribose 5-phosphate(2-) <-> acetaldehyde + Glyceraldehyde 3-phosphate  (cytosol)
   Genes: g.28900.CDS.167

2. Transaldolase (TALA), EC 2.2.1.2
   Glyceraldehyde 3-phosphate + Sedoheptulose 7-phosphate <-> D-Erythrose 4-phosphate + D-Fructose 6-phosphate  (cytosol)

3. Sedoheptulose 1,7-bisphosphate D-glyceraldehyde-3-phosphate-lyase (FBA3), EC 4.1.2, 4.1.2.13
   Sedoheptulose 1,7-bisphosphate <-> Dihydroxyacetone phosphate + D-Erythrose 4-phosphate  (cytosol)
   Genes: g.28900.CDS.1407

4. Transketolase (TKT2), EC 2.2.1.1
   D-Erythrose 4-phosphate + D-xylulose 5-phosphate(2-) <-> D-Fructose 6-phosphate + Glyceraldehyde 3-phosphate  (cytosol)
   Genes: 997353.4.peg.1430

5. Transketolase (TKT1), EC 2.2.1.1
   alpha-D-Ribose 5-phosphate + D-xylulose 5-phosphate(2-) <-> Glyceraldehyde 3-phosphate + Sedoheptulose 7-phosphate  (cytosol)
   Genes: 997353.4.peg.1430

6. ATPSedoheptulose 7-phosphate 1-phosphotransferase (PFK_3), EC 2.7.1, 2.7.1.11
   ATP + Sedoheptulose 7-phosphate -> ADP + proton + Sedoheptulose 1,7-bisphosphate  (cytosol)
   Genes: g.28900.CDS.1658 or (g.28900.CDS.1978 or g.28900.CDS.2114)

7. Phosphopentomutase (PPM), EC 5.4.2, 5.4.2.2, 5.4.2.7
   alpha-D-Ribose 1-phosphate <-> alpha-D-Ribose 5-phosphate  (cytosol)
   Genes: g.28900.CDS.1655

8. Phosphoribosylpyrophosphate Synthetase (PRPPS), EC 2.7.6.1
   ATP + alpha-D-Ribose 5-phosphate <-> AMP + proton + 5-Phospho-alpha-D-ribose 1-diphosphate  (cytosol)
   Genes: g.28900.CDS.1124

9. Ribose-5-Phosphate Isomerase (RPI), EC 5.3.1.6
   alpha-D-Ribose 5-phosphate <-> D-ribulose 5-phosphate(2-)  (cytosol)
   Genes: 997353.4.peg.1429

10. Ribulose 5-Phosphate 3-Epimerase (RPE), EC 5.1.3.1
   D-ribulose 5-phosphate(2-) <-> D-xylulose 5-phosphate(2-)  (cytosol)
   Genes: g.28900.CDS.1252 or g.28900.CDS.1302

Genes: g.28900.CDS.167, g.28900.CDS.1407, g.28900.CDS.1658, g.28900.CDS.1978, g.28900.CDS.2114, g.28900.CDS.1655, g.28900.CDS.1124, g.28900.CDS.1252, g.28900.CDS.1302, 997353.4.peg.1429, 997353.4.peg.1430